One subsystem of Path2Models BMID000000142335, a genome-scale metabolic model of Mycobacterium tuberculosis 7199-99: 1 reaction and 1 gene.
The model assigns no subsystems; reactions are grouped by the KEGG pathway of their KEGG reaction, so a group may be only a fragment of its pathway. Arrows are two-way because the pipeline did not curate directions.

1. UDP-glucose:NAD+ 6-oxidoreductase, EC 1.1.1.22
   H2O + UDP-D-glucose(2-) + 2 NAD(+) <-> 3 H(+) + 2 NADH(2-) + UDP-alpha-D-glucuronate(3-)  (intracellular)
   Genes: MT7199_0328

Subsystem: Ascorbate and aldarate metabolism